One subsystem of carveme_chrys (tamascogustavo/projeto_henrique), a genome-scale metabolic model of an organism or community that the file does not name: 9 reactions and 11 genes.
The model file names no subsystems; reactions are grouped by the subsystem or pathway that their identifiers have in BiGG, VMH, KEGG or MetaCyc, so a group may be only a fragment of its pathway.

- L-Alanine + Glyoxylate ⇌ Glycine + Pyruvate in the cytosol. Alanine glyoxylate aminotransferase  irreversible (EC 2.6.1.44), encoded by g12090_t1. Rhea 24248, 24249; KEGG R00369; MetaNetX MNXR95618.
- L-Serine + 5,6,7,8-Tetrahydrofolate ⇌ Glycine + H2O + 5,10-Methylenetetrahydrofolate in the cytosol. Glycine hydroxymethyltransferase, reversible (EC 2.1.2.1), encoded by g12484_t1. Rhea 15481, 15482; KEGG R00945; MetaNetX MNXR100142.
- L-Aspartate 4-semialdehyde + H+ + NADH → L-Homoserine + NAD+ in the cytosol. Homoserine dehydrogenase  NADH   irreversible (EC 1.1.1.3), encoded by g4444_t1. Rhea 15757, 15758; KEGG R01773; MetaNetX MNXR100735.
- 3-Phospho-D-glycerate + NAD+ → 3-Phosphohydroxypyruvate + H+ + NADH in the cytosol. Phosphoglycerate dehydrogenase (EC 1.1.1.95), encoded by g7277_t1 or g7401_t1. Rhea 12641, 12642; KEGG R01513; MetaNetX MNXR102527.
- 3-Phosphohydroxypyruvate + L-Glutamate → 2-Oxoglutarate + O-Phospho-L-serine in the cytosol. Phosphoserine transaminase (EC 2.6.1.52), encoded by g8946_t1. Rhea 14329, 14330; KEGG R04173; MetaNetX MNXR103225.
- H2O + O-Phospho-L-serine → Phosphate + L-Serine in the cytosol. Phosphoserine phosphatase (L-serine) (EC 3.1.3.3), no gene assigned. Rhea 21208, 21209; KEGG R00582; MetaNetX MNXR103260.
- NADP+ + L-Serine ⇌ 2-Aminomalonate semialdehyde + H+ + NADPH in the cytosol. L-serine dehydrogenase (EC 1.1.1.276), encoded by g9014_t1. Rhea 21596, 21597; KEGG R06126; MetaNetX MNXR101242.
- L-Serine → Ammonium + Pyruvate in the cytosol. L-serine deaminase (EC 4.3.1.15, 4.3.1.17, 4.3.1.19), encoded by g11_t1 or g12048_t1 or g9235_t1. Rhea 19169, 19170; KEGG R00220, R00223; MetaNetX MNXR104339.
- NAD+ + L-Threonine → L-2-Amino-3-oxobutanoate + H+ + NADH in the cytosol. L-threonine dehydrogenase (EC 1.1.1.103), encoded by g12493_t1. Rhea 13161, 13162; KEGG R01465; MetaNetX MNXR103402.

Genes: g12090_t1, g12484_t1, g4444_t1, g9014_t1, g7277_t1, g7401_t1, g8946_t1, g11_t1, g12048_t1, g9235_t1, g12493_t1

Subsystem: Glycine and Serine Metabolism